# Cardiolipin Biosynthesis CL(i-14:0/i-16:0/i-21:0/i-12:0) (SMP0063231, PW064190)

Organism: Homo sapiens
Category: Disease

## Summary
Cardiolipin (CL) is an important component of the inner mitochondrial membrane where it constitutes about 20% of the total lipid composition. It is essential for the optimal function of numerous enzymes that are involved in mitochondrial energy metabolism. (Wikipedia) Cardiolipin biosynthesis occurs mainly in the mitochondria, but there also exists an alternative synthesis route for CDP-diacylglycerol that takes place in the endoplasmic reticulum. This second route may supplement this pathway. All membrane-localized enzymes are coloured dark green in the image. First, dihydroxyacetone phosphate (or glycerone phosphate) from glycolysis is used by the cytosolic enzyme glycerol-3-phosphate dehydrogenase [NAD(+)] to synthesize sn-glycerol 3-phosphate. Second, the mitochondrial outer membrane enzyme glycerol-3-phosphate acyltransferase esterifies an acyl-group to the sn-1 position of sn-glycerol 3-phosphate to form 1-acyl-sn-glycerol 3-phosphate (lysophosphatidic acid or LPA). Third, the enzyme 1-acyl-sn-glycerol-3-phosphate acyltransferase converts LPA into phosphatidic acid (PA or 1,2-diacyl-sn-glycerol 3-phosphate) by esterifying an acyl-group to the sn-2 position of the glycerol backbone. PA is then transferred to the inner mitochondrial membrane to continue cardiolipin synthesis. Fourth, magnesium-dependent phosphatidate cytidylyltransferase catalyzes the conversion of PA into CDP-diacylglycerol. Fifth, CDP-diacylglycerol--glycerol-3-phosphate 3-phosphatidyltransferase synthesizes phosphatidylglycerophosphate (PGP). Sixth, phosphatidylglycerophosphatase and protein-tyrosine phosphatase dephosphorylates PGP to form phosphatidylglycerol (PG). Last, cardiolipin synthase catalyzes the synthesis of cardiolipin by transferring a phosphatidyl group from a second CDP-diacylglycerol to PG. It requires a divalent metal cation cofactor. Newly synthesized cardiolipins undergo remodeling, a process carried out by the enzyme tafazzin. A mutated tafazzin gene disrupts this post-synthetic remodeling and causes Barth syndrome (BTHS), an X-linked human disease (PMID: 16973164). BTHS patients seem to lack acyl specificity and consequently, many potential cardiolipin species can exist (PMID: 16226238).

## Steps
1. NADH + Dihydroxyacetone phosphate + Hydrogen Ion => NAD + Glycerol 3-phosphate; enzyme: Glycerol-3-phosphate dehydrogenase [NAD(+)], cytoplasmic (GPD1)
2. Isotetradecanoyl-CoA + Glycerol 3-phosphate => Coenzyme A + LPA(i-14:0/0:0); enzyme: Glycerol-3-phosphate acyltransferase 1, mitochondrial (GPAM)
3. LPA(i-14:0/0:0) + Isohexadecanoyl-CoA => Coenzyme A + PA(i-14:0/i-16:0); enzyme: 1-acyl-sn-glycerol-3-phosphate acyltransferase epsilon (AGPAT5)
4. Cytidine triphosphate + PA(i-14:0/i-16:0) => CDP-DG(i-14:0/i-16:0) + Pyrophosphate; enzyme: Phosphatidate cytidylyltransferase 2 (CDS2); EC 2.7.7.41
5. CDP-DG(i-14:0/i-16:0) + Glycerol 3-phosphate => Cytidine monophosphate + PGP(i-14:0/i-16:0); enzyme: CDP-diacylglycerol--glycerol-3-phosphate 3-phosphatidyltransferase, mitochondrial (PGS1); EC 2.7.8.5
6. Water + PGP(i-14:0/i-16:0) => PG(i-14:0/i-16:0) + Phosphate; enzyme: Phosphatidylglycerophosphatase and protein-tyrosine phosphatase 1 (PTPMT1)
7. CDP-DG(i-21:0/i-12:0) + PG(i-14:0/i-16:0) => Cytidine monophosphate + CL(i-14:0/i-16:0/i-21:0/i-12:0); enzyme: Cardiolipin synthase (CRLS1)

## Linked pathways
Glycolysis via Dihydroxyacetone phosphate

## Proteins
Phosphatidate cytidylyltransferase 2 (CDS2, O95674); Cardiolipin synthase (CRLS1, Q9UJA2); CDP-diacylglycerol--glycerol-3-phosphate 3-phosphatidyltransferase, mitochondrial (PGS1, Q32NB8); Glycerol-3-phosphate acyltransferase 1, mitochondrial (GPAM, Q9HCL2); Glycerol-3-phosphate dehydrogenase [NAD(+)], cytoplasmic (GPD1, P21695); Phosphatidylglycerophosphatase and protein-tyrosine phosphatase 1 (PTPMT1, Q8WUK0); 1-acyl-sn-glycerol-3-phosphate acyltransferase epsilon (AGPAT5, Q9NUQ2)

## Metabolites
CDP-DG(i-14:0/i-16:0); CDP-DG(i-21:0/i-12:0); CL(i-14:0/i-16:0/i-21:0/i-12:0); Coenzyme A; Cytidine monophosphate; Cytidine triphosphate; Dihydroxyacetone phosphate; Glycerol 3-phosphate; Hydrogen Ion; Isohexadecanoyl-CoA; Isotetradecanoyl-CoA; LPA(i-14:0/0:0); NAD; NADH; PA(i-14:0/i-16:0); PG(i-14:0/i-16:0); PGP(i-14:0/i-16:0); Phosphate; Pyrophosphate; Water

## References
PMID 16678169, PMID 21173190, PMID 22409430, PMID 18238778, PMID 16460752, PMID 24549054, PMID 7772607, PMID 14702039, PMID 17974005